Glycerophospholipid metabolism in Leuconostoc mesenteroides subsp mesenteroides ATCC 8293
Subsystem of EMBL GEMs Leuconostoc mesenteroides subsp mesenteroides ATCC 8293, a genome-scale metabolic model of Leuconostoc mesenteroides subsp mesenteroides ATCC 8293. It holds 49 reactions and 10 genes.
The model file names no subsystems; reactions are grouped by the subsystem or pathway that their identifiers have in BiGG, VMH, KEGG or MetaCyc, so a group may be only a fragment of its pathway.

reaction | equation | compartment | EC | gene rule | PMID
2AGPEAT141: 2-acyl-glycerophospho-ethanolamine acyltransferase (n-C14:1) | 2-Acyl-sn-glycero-3-phosphoethanolamine (n-C14:1) + ATP + Tetradecenoate (n-C14:1) => AMP + Phosphatidylethanolamine (ditetradec-7-enoyl, n-C14:1) + Diphosphate | cytosol | - | - | -
LPLIPAL2A140: Lysophospholipase L2 (2-acylglycerophosphotidate, n-C14:0) | 2-tetradecanoyl-sn-glycerol 3-phosphate + H2O => Glycerol 3-phosphate + 2 H+ + Tetradecanoate (n-C14:0) | cytosol | 3.1.1.5 | - | -
G3PAT120: Glycerol-3-phosphate acyltransferase (C12:0) | Dodecanoyl-ACP (n-C12:0ACP) + Glycerol 3-phosphate => 1-dodecanoyl-sn-glycerol 3-phosphate + Acyl carrier protein | cytosol | 2.3.1.15 | WP_011679367.1 | -
AGPAT120: 1-tetradecanoyl-sn-glycerol 3-phosphate O-acyltransferase (n-C12:0) | 1-dodecanoyl-sn-glycerol 3-phosphate + Dodecanoyl-ACP (n-C12:0ACP) => Acyl carrier protein + 1,2-didodecanoyl-sn-glycerol 3-phosphate | cytosol | 2.3.1.51 | - | -
DASYN120: CDP-diacylglycerol synthetase (n-C12:0) | CTP + H+ + 1,2-didodecanoyl-sn-glycerol 3-phosphate => CDP-1,2-didodecanoylglycerol + Diphosphate | cytosol | 2.7.7.41 | WP_011680243.1 | -
PSSA120: Phosphatidylserine syntase (n-C12:0) | CDP-1,2-didodecanoylglycerol + L-Serine => CMP + H+ + Phosphatidylserine (didodecanoyl, n-C12:0) | cytosol | 2.7.8.8 | - | -
PSD120: Phosphatidylserine decarboxylase (n-C12:0) | H+ + Phosphatidylserine (didodecanoyl, n-C12:0) => CO2 + Phosphatidylethanolamine (didodecanoyl, n-C12:0) | cytosol | 4.1.1.65 | - | -
G3PAT140: Glycerol-3-phosphate acyltransferase (C14:0) | Glycerol 3-phosphate + Myristoyl-ACP (n-C14:0ACP) => 1-tetradecanoyl-sn-glycerol 3-phosphate + Acyl carrier protein | cytosol | 2.3.1.15 | WP_011679367.1 | -
AGPAT140: 1-tetradecanoyl-sn-glycerol 3-phosphate O-acyltransferase (n-C14:0) | 1-tetradecanoyl-sn-glycerol 3-phosphate + Myristoyl-ACP (n-C14:0ACP) => Acyl carrier protein + 1,2-ditetradecanoyl-sn-glycerol 3-phosphate | cytosol | 2.3.1.51 | - | -
G3PAT160: Glycerol-3-phosphate acyltransferase (C16:0) | Glycerol 3-phosphate + Palmitoyl-ACP (n-C16:0ACP) => 1-hexadecanoyl-sn-glycerol 3-phosphate + Acyl carrier protein | cytosol | 2.3.1.15 | WP_010287393.1 or WP_011679367.1 | -
AGPAT160: 1-hexadecanoyl-sn-glycerol 3-phosphate O-acyltransferase (n-C16:0) | 1-hexadecanoyl-sn-glycerol 3-phosphate + Palmitoyl-ACP (n-C16:0ACP) => Acyl carrier protein + 1,2-dihexadecanoyl-sn-glycerol 3-phosphate | cytosol | 2.3.1.51 | WP_011679753.1 | -
DASYN160: CDP-diacylglycerol synthetase (n-C16:0) | CTP + H+ + 1,2-dihexadecanoyl-sn-glycerol 3-phosphate => CDP-1,2-dihexadecanoylglycerol + Diphosphate | cytosol | 2.7.7.41 | WP_011680243.1 | -
PGSA160: Phosphatidylglycerol synthase (n-C16:0) | CDP-1,2-dihexadecanoylglycerol + Glycerol 3-phosphate => CMP + H+ + Phosphatidylglycerophosphate (dihexadecanoyl, n-C16:0) | cytosol | 2.7.8.5 | - | -
PGPP160: Phosphatidylglycerol phosphate phosphatase (n-C16:0) | H2O + Phosphatidylglycerophosphate (dihexadecanoyl, n-C16:0) => Phosphatidylglycerol (dihexadecanoyl, n-C16:0) + Phosphate | cytosol | 3.1.3.27 | - | -
G3PAT161: Glycerol-3-phosphate acyltransferase (C16:1) | Glycerol 3-phosphate + Cis-hexadec-9-enoyl-[acyl-carrier protein] (n-C16:1) => 1-hexadec-9-enoyl-sn-glycerol 3-phosphate + Acyl carrier protein | cytosol | 2.3.1.15 | WP_010287393.1 or WP_011679367.1 | -
AGPAT161: 1-hexadec-7-enoyl-sn-glycerol 3-phosphate O-acyltransferase (n-C16:1) | 1-hexadec-9-enoyl-sn-glycerol 3-phosphate + Cis-hexadec-9-enoyl-[acyl-carrier protein] (n-C16:1) => Acyl carrier protein + 1,2-dihexadec-9-enoyl-sn-glycerol 3-phosphate | cytosol | 2.3.1.51 | - | -
PAPA161: Phosphatidate phosphatase (n-C16:1) | H2O + 1,2-dihexadec-9-enoyl-sn-glycerol 3-phosphate => 1,2-Diacyl-sn-glycerol (dihexadec-9-enoyl, n-C16:1) + Phosphate | cytosol | - | - | -
DAGK161: Diacylglycerol kinase (n-C16:1) | 1,2-Diacyl-sn-glycerol (dihexadec-9-enoyl, n-C16:1) + ATP => ADP + H+ + 1,2-dihexadec-9-enoyl-sn-glycerol 3-phosphate | cytosol | - | WP_010284749.1 or WP_011680237.1 | -
G3PAT180: Glycerol-3-phosphate acyltransferase (C18:0) | Glycerol 3-phosphate + Octadecanoyl-ACP (n-C18:0ACP) => 1-octadecanoyl-sn-glycerol 3-phosphate + Acyl carrier protein | cytosol | 2.3.1.15 | WP_010287393.1 or WP_011679367.1 | -
AGPAT180: 1-octadecanoyl-sn-glycerol 3-phosphate O-acyltransferase (n-C18:0) | 1-octadecanoyl-sn-glycerol 3-phosphate + Octadecanoyl-ACP (n-C18:0ACP) => Acyl carrier protein + 1,2-dioctadecanoyl-sn-glycerol 3-phosphate | cytosol | 2.3.1.51 | - | -
DASYN180: CDP-diacylglycerol synthetase (n-C18:0) | CTP + H+ + 1,2-dioctadecanoyl-sn-glycerol 3-phosphate => CDP-1,2-dioctadecanoylglycerol + Diphosphate | cytosol | 2.7.7.41 | WP_011680243.1 | -
PSSA180: Phosphatidylserine syntase (n-C18:0) | CDP-1,2-dioctadecanoylglycerol + L-Serine => CMP + H+ + Phosphatidylserine (dioctadecanoyl, n-C18:0) | cytosol | 2.7.8.8 | - | -
PSD180: Phosphatidylserine decarboxylase (n-C18:0) | H+ + Phosphatidylserine (dioctadecanoyl, n-C18:0) => CO2 + Phosphatidylethanolamine (dioctadecanoyl, n-C18:0) | cytosol | 4.1.1.65 | - | -
G3PAT181: Glycerol-3-phosphate acyltransferase (C18:1) | Glycerol 3-phosphate + Cis-octadec-11-enoyl-[acyl-carrier protein] (n-C18:1) => 1-octadec-11-enoyl-sn-glycerol 3-phosphate + Acyl carrier protein | cytosol | 2.3.1.15 | WP_010287393.1 or WP_011679367.1 | -
AGPAT181: 1-octadec-7-enoyl-sn-glycerol 3-phosphate O-acyltransferase (n-C18:1) | 1-octadec-11-enoyl-sn-glycerol 3-phosphate + Cis-octadec-11-enoyl-[acyl-carrier protein] (n-C18:1) => Acyl carrier protein + 1,2-dioctadec-11-enoyl-sn-glycerol 3-phosphate | cytosol | 2.3.1.51 | - | -
DASYN181: CDP-diacylglycerol synthetase (n-C18:1) | CTP + H+ + 1,2-dioctadec-11-enoyl-sn-glycerol 3-phosphate => CDP-1,2-dioctadec-11-enoylglycerol + Diphosphate | cytosol | 2.7.7.41 | WP_011680243.1 | -
PSSA181: Phosphatidylserine syntase (n-C18:1) | CDP-1,2-dioctadec-11-enoylglycerol + L-Serine => CMP + H+ + Phosphatidylserine (dioctadec-11-enoyl, n-C18:1) | cytosol | 2.7.8.8 | - | -
PSD181: Phosphatidylserine decarboxylase (n-C18:1) | H+ + Phosphatidylserine (dioctadec-11-enoyl, n-C18:1) => CO2 + Phosphatidylethanolamine (dioctadec-11-enoyl, n-C18:1) | cytosol | 4.1.1.65 | - | -
G3PD1: Glycerol-3-phosphate dehydrogenase (NAD) | Glycerol 3-phosphate + NAD+ <=> Dihydroxyacetone phosphate + H+ + NADH | cytosol | 1.1.1.94 | WP_011679415.1 | -
2AGPEAT140: 2-acyl-glycerophospho-ethanolamine acyltransferase (n-C14:0) | 2-Acyl-sn-glycero-3-phosphoethanolamine (n-C14:0) + ATP + Tetradecanoate (n-C14:0) => AMP + Phosphatidylethanolamine (ditetradecanoyl, n-C14:0) + Diphosphate | cytosol | - | - | -
LPLIPAL2A161: Lysophospholipase L2 (2-acylglycerophosphotidate, n-C16:1) | 2-hexadec-9-enoyl-sn-glycerol 3-phosphate + H2O => Glycerol 3-phosphate + 2 H+ + Hexadecenoate (n-C16:1) | cytosol | - | - | -
LPLIPAL2E120: Lysophospholipase L2 (2-acylglycerophosphoethanolamine, n-C12:0) | 2-Acyl-sn-glycero-3-phosphoethanolamine (n-C12:0) + H2O => Dodecanoate (n-C12:0) + Sn-Glycero-3-phosphoethanolamine + H+ | cytosol | - | - | -
GPDDA2: Glycerophosphodiester phosphodiesterase (Glycerophosphoethanolamine) | Sn-Glycero-3-phosphoethanolamine + H2O => Ethanolamine + Glycerol 3-phosphate + H+ | cytosol | 3.1.4.46 | WP_011679430.1 or WP_011679531.1 or WP_011680316.1 | -
LPLIPAL2E180: Lysophospholipase L2 (2-acylglycerophosphoethanolamine, n-C18:0) | 2-Acyl-sn-glycero-3-phosphoethanolamine (n-C18:0) + H2O => Sn-Glycero-3-phosphoethanolamine + H+ + Octadecanoate (n-C18:0) | cytosol | 3.1.1.5 | - | -
LPLIPAL2E181: Lysophospholipase L2 (2-acylglycerophosphoethanolamine, n-C18:1) | 2-Acyl-sn-glycero-3-phosphoethanolamine (n-C18:1) + H2O => Sn-Glycero-3-phosphoethanolamine + H+ + Octadecenoate (n-C18:1) | cytosol | - | - | -
LPLIPAL2G160: Lysophospholipase L2 (2-acylglycerophosphoglycerol, n-C16:0) | 2-Acyl-sn-glycero-3-phosphoglycerol (n-C16:0) + H2O => Glycerophosphoglycerol + H+ + Hexadecanoate (n-C16:0) | cytosol | - | - | -
GPDDA4: Glycerophosphodiester phosphodiesterase (Glycerophosphoglycerol) | Glycerophosphoglycerol + H2O => Glycerol + Glycerol 3-phosphate + H+ | cytosol | 3.1.4.46 | WP_011679430.1 or WP_011679531.1 or WP_011680316.1 | -
2AGPEAT160: 2-acyl-glycerophospho-ethanolamine acyltransferase (n-C16:0) | 2-Acyl-sn-glycero-3-phosphoethanolamine (n-C16:0) + ATP + Hexadecanoate (n-C16:0) => AMP + Phosphatidylethanolamine (dihexadecanoyl, n-C16:0) + Diphosphate | cytosol | 2.3.1.40 | - | -
PLIPA1A140pp: Phospholipase A1 (phosphatidate, n-C14:0) (periplasm) | H2O + 1,2-ditetradecanoyl-sn-glycerol 3-phosphate => 2-tetradecanoyl-sn-glycerol 3-phosphate + Tetradecanoate (n-C14:0) | periplasm | 3.1.1.32 | - | -
PLIPA1A161pp: Phospholipase A1 (phosphatidate, n-C16:1) (periplasm) | H2O + 1,2-dihexadec-9-enoyl-sn-glycerol 3-phosphate => 2-hexadec-9-enoyl-sn-glycerol 3-phosphate + Hexadecenoate (n-C16:1) | periplasm | - | - | -
PLIPA1E120pp: Phospholipase A1 (phosphatidylethanolamine, n-C12:0) (periplasm) | H2O + Phosphatidylethanolamine (didodecanoyl, n-C12:0) => 2-Acyl-sn-glycero-3-phosphoethanolamine (n-C12:0) + Dodecanoate (n-C12:0) + H+ | periplasm | - | - | -
PLIPA1E140pp: Phospholipase A1 (phosphatidylethanolamine, n-C14:0) (periplasm) | H2O + Phosphatidylethanolamine (ditetradecanoyl, n-C14:0) => 2-Acyl-sn-glycero-3-phosphoethanolamine (n-C14:0) + H+ + Tetradecanoate (n-C14:0) | periplasm | - | - | -
PLIPA1E141pp: Phospholipase A1 (phosphatidylethanolamine, n-C14:1) (periplasm) | H2O + Phosphatidylethanolamine (ditetradec-7-enoyl, n-C14:1) => 2-Acyl-sn-glycero-3-phosphoethanolamine (n-C14:1) + H+ + Tetradecenoate (n-C14:1) | periplasm | - | - | -
PLIPA1E160pp: Phospholipase A1 (phosphatidylethanolamine, n-C16:0) (periplasm) | H2O + Phosphatidylethanolamine (dihexadecanoyl, n-C16:0) => 2-Acyl-sn-glycero-3-phosphoethanolamine (n-C16:0) + H+ + Hexadecanoate (n-C16:0) | periplasm | 3.1.1.32 | - | -
PLIPA1E180pp: Phospholipase A1 (phosphatidylethanolamine, n-C18:0) (periplasm) | H2O + Phosphatidylethanolamine (dioctadecanoyl, n-C18:0) => 2-Acyl-sn-glycero-3-phosphoethanolamine (n-C18:0) + H+ + Octadecanoate (n-C18:0) | periplasm | 3.1.1.32 | - | -
PLIPA1E181pp: Phospholipase A1 (phosphatidylethanolamine, n-C18:1) (periplasm) | H2O + Phosphatidylethanolamine (dioctadec-11-enoyl, n-C18:1) => 2-Acyl-sn-glycero-3-phosphoethanolamine (n-C18:1) + H+ + Octadecenoate (n-C18:1) | periplasm | - | - | -
PLIPA1G160pp: Phospholipase A1 (phosphatidylglycerol, n-C16:0) (periplasm) | H2O + Phosphatidylglycerol (dihexadecanoyl, n-C16:0) => 2-Acyl-sn-glycero-3-phosphoglycerol (n-C16:0) + H+ + Hexadecanoate (n-C16:0) | periplasm | - | - | -
DAGK141: Diacylglycerol kinase (n-C14:1) | 1,2-Diacyl-sn-glycerol (ditetradec-7-enoyl, n-C14:1) + ATP => ADP + H+ + 1,2-ditetradec-7-enoyl-sn-glycerol 3-phosphate | cytosol | - | WP_010284749.1 or WP_011680237.1 | -
PAPA141: Phosphatidate phosphatase (n-C14:1) | H2O + 1,2-ditetradec-7-enoyl-sn-glycerol 3-phosphate => 1,2-Diacyl-sn-glycerol (ditetradec-7-enoyl, n-C14:1) + Phosphate | cytosol | - | - | -

Genes: WP_011679753.1, WP_010284749.1, WP_011680237.1, WP_011680243.1, WP_011679367.1, WP_010287393.1, WP_011679415.1, WP_011679430.1, WP_011679531.1, WP_011680316.1